One subsystem of Generated by homology with MetaCyc database (JunGeng/Microbiota-D3), a genome-scale metabolic model of an organism or community that the file does not name: 4 reactions and 5 genes.

1. diacylglycerol kinase, EC 2.7.1.107
   ATP + 1,2-Diacyl-sn-glycerol → ADP + 1-acyl-2-hexadecenoyl-sn-glycero-3-phosphate + H+  (system)
   Genes: WP_002575075.1

2. phosphatidate cytidylyltransferase;CTP:phosphatidate cytidyltransferase;CDP-diacylglycerol synthase, EC 2.7.7.41
   CTP + 1-acyl-2-hexadecenoyl-sn-glycero-3-phosphate + H+ → CDP-DAG + diphosphate  (system)
   Genes: WP_002574807.1

3. CDP-diacylglycerol glycerol-3-phosphate 3-phosphatidyltransferase;phosphatidylglycerophosphate synthase;CDP-diacylglycerol--glycerol-3-phosphate 3-phosphatidyltransferase;phosphatidylglycerolphosphate synthase, EC 2.7.8.5
   CDP-DAG + sn-glycerol 3-phosphate → CMP + 1-(3-sn-phosphatidyl)-sn-glycerol 3-phosphate + H+  (system)
   Genes: WP_002567517.1

4. undecaprenyl phosphate-N-acetyl-alpha-D-glucosamine transferase
   di-trans,octa-cis-undecaprenyl phosphate + UDP-N-acetyl-alpha-D-glucosamine → N-acetyl-alpha-D-glucosaminyl-phospho-ditrans,octacis-undecaprenol + UDP  (system)
   Genes: WP_002570752.1 or WP_002577473.1

Genes: WP_002575075.1, WP_002574807.1, WP_002570752.1, WP_002577473.1, WP_002567517.1

Subsystem: type I lipoteichoic acid biosynthesis (S. aureus)